Galactose metabolism in Streptococcus pneumoniae GA62331
Subsystem of AGORA2 Streptococcus pneumoniae GA62331, a genome-scale metabolic model of Streptococcus pneumoniae GA62331, version 2.01. It holds 10 reactions and 12 genes.

- H2O + Lactose 6-phosphate <=> 6-Phospho-D-galactose + D-glucose in the cytosol. 6-phospho-beta-galactosidase (EC 3.2.1.85), no gene assigned.
- H2O + Lactose 6-phosphate <=> 6-Phospho-D-galactose + beta D-glucose in the cytosol. 6-phospho-beta-galactosidase (EC 3.2.1.85), encoded by CN35_RS09040 or CN35_RS09015.
- 6-Phospho-D-galactose <=> D-Tagatose 6-phosphate in the cytosol. galactose-6-phosphate isomerase (EC 5.3.1.26), encoded by CN35_RS09060 or CN35_RS09055.
- H2O + Lactose => D-Galactose + D-glucose in the cytosol. b-galactosidase (EC 3.2.1.23), encoded by CN35_RS03970 or CN35_RS0102745.
- ATP + D-Galactose => ADP + D-galactopyranose 1-phosphate + H+ in the cytosol. Galactokinase (EC 2.7.1.6), encoded by CN35_RS12300.
- D-galactopyranose 1-phosphate + H+ + UTP <=> Diphosphate + UDP-D-galactose(2-) in the cytosol. Galactose-1-Phosphate Uridylyltransferase (EC 2.7.7.10, 2.7.7.64), encoded by CN35_RS12295.
- UDPglucose <=> UDP-D-galactose(2-) in the cytosol. UDPglucose 4-Epimerase (EC 5.1.3.2), encoded by CN35_RS11165 or CN35_RS12365.
- D-galactopyranose 1-phosphate + UDPglucose <=> D-Glucose 1-phosphate + UDP-D-galactose(2-) in the cytosol. UDPglucose-Hexose-1-Phosphate Uridylyltransferase (EC 2.7.7.12), no gene assigned.
- D-Glucose 1-phosphate + H+ + UTP <=> Diphosphate + UDPglucose in the cytosol. UTP-Glucose-1-Phosphate Uridylyltransferase (EC 2.7.7.9), encoded by CN35_RS13820.
- D-Tagatose 1,6-biphosphate <=> Dihydroxyacetone phosphate + Glyceraldehyde 3-phosphate in the cytosol. Tagatose-bisphosphate aldolase (EC 4.1.2.40), encoded by CN35_RS09045.